results_no_weight_file (opencobra/cobratoolbox): Unassigned
Organism: Escherichia coli str. K-12 substr. MG1655
9 reactions and 16 genes.
The model file names no subsystems; reactions are grouped by the subsystem or pathway that their identifiers have in BiGG, VMH, KEGG or MetaCyc, so a group may be only a fragment of its pathway.

1. ATP maintenance requirement (ATPM), EC 3.6.1.15, 3.6.1.3, 3.6.1.5
   ATP C10H12N5O13P3 + H2O -> ADP C10H12N5O10P2 + H+ + Phosphate  (cytosol)

2. Carbamate kinase (CBMKr), EC 2.7.2.2
   ATP C10H12N5O13P3 + CO2 + Ammonium <-> ADP C10H12N5O10P2 + cbp + 2 H+  (cytosol)
   Genes: (ybcF) or (yqeA) or (yahI)

3. flavodoxin reductase (NADPH) (FLDR), EC 1.19.1.1, 1.19.1.
   Flavodoxin (oxidized) - obsolete + H+ + NADPH -> Flavodoxin (reduced) - obsolete + NADP+  (cytosol)
   Genes: (fpr) and (fldA) or (fpr) and (fldB)

4. glutaredoxin reductase (GRXR), EC 1.8.4.2
   Glutaredoxin (oxidized) + 2 Reduced glutathione -> Glutaredoxin (reduced) + Oxidized glutathione  (cytosol)
   Genes: (grxB) or (grxC) or (grxA) or (grxD)

5. HCO3 equilibration reaction (HCO3E), EC 4.2.1.1
   CO2 + H2O <-> H+ + hco3  (cytosol)
   Genes: (can) or (cynT)

6. oxamate transcarbamoylase (OXAMTC), EC 2.1.3.5
   oxur + Phosphate -> cbp + oxam  (cytosol)

7. Phosphonate hydrogenase (periplasm) (PPTHpp)
   H2O + ppt -> h2 + Phosphate  (periplasm)
   Genes: phoA

8. hydrogen peroxide reductase (thioredoxin) (THIORDXi), EC 1.11.1.15, 1.11.1.16
   h2o2 + Reduced thioredoxin -> 2 H2O + Oxidized thioredoxin  (cytosol)
   Genes: (trxC) and (bcp) or (trxA) and (bcp)

9. uricase (URIC), EC 1.7.3.3
   2 H2O + O2 + Urate C5H4N4O3 -> Allantoin + CO2 + h2o2  (cytosol)